Lactobacillus plantarum strain Lp998 (Tjmoutinho/Lactobacillus): Pantothenate and CoA biosynthesis
Organism: Lactiplantibacillus plantarum
11 reactions and 8 genes.
The model file names no subsystems; reactions are grouped by the subsystem or pathway that their identifiers have in BiGG, VMH, KEGG or MetaCyc, so a group may be only a fragment of its pathway.

1. ATP:pantothenate 4'-phosphotransferase (rxn12510_c), EC 2.7.1.33
   ATP + PAN <=> ADP + H+ + 4-phosphopantothenate  (cytosol)
   Genes: 1590_._484_._peg_._2868 or 1590_._484_._peg_._2868

2. (R)-4'-Phosphopantothenate:L-cysteine ligase (rxn09177_c), EC 6.3.2.5
   CTP + L-Cysteine + 4-phosphopantothenate => PPi + CMP + 2 H+ + (R)-4'-Phosphopantothenoyl-L-cysteine  (cytosol)
   Genes: 1590_._484_._peg_._1864

3. ATP:pantothenate 4'-phosphotransferase (rxn03047_c), EC 2.7.1.33
   ATP + N-Pantothenoylcysteine <=> ADP + H+ + (R)-4'-Phosphopantothenoyl-L-cysteine  (cytosol)
   Genes: 1590_._484_._peg_._2868

4. N-[(R)-4'-Phosphopantothenoyl]-L-cysteine carboxy-lyase (rxn02341_c), EC 4.1.1.36
   H+ + (R)-4'-Phosphopantothenoyl-L-cysteine => CO2 + Phosphopantetheine  (cytosol)
   Genes: 1590_._484_._peg_._1864 and 1590_._484_._peg_._1864

5. ATP:pantetheine-4'-phosphate adenylyltransferase (rxn02175_c), EC 2.7.7.3
   ATP + Phosphopantetheine <=> PPi + Dephospho-CoA  (cytosol)
   Genes: 1590_._484_._peg_._322

6. ATP:dephospho-CoA 3'-phosphotransferase (rxn00100_c), EC 2.7.1.24
   ATP + Dephospho-CoA => ADP + CoA + H+  (cytosol)
   Genes: 1590_._484_._peg_._1960

7. ATP:pantothenate 4'-phosphotransferase (rxn02128_c), EC 2.7.1.33, 2.7.1.34
   ATP + Pantetheine <=> ADP + H+ + Phosphopantetheine  (cytosol)
   Genes: 1590_._484_._peg_._2868

8. (R)-4'-Phosphopantothenate:L-cysteine ligase (rxn12512_c), EC 6.3.2.5, 6.3.2.51
   ATP + L-Cysteine + 4-phosphopantothenate => PPi + AMP + 2 H+ + (R)-4'-Phosphopantothenoyl-L-cysteine  (cytosol)
   Genes: 1590_._484_._peg_._1864

9. (R)-Pantoate:NADP+ 2-oxidoreductase (rxn01790_c), EC 1.1.1.169
   NADP + Pantoate <=> NADPH + H+ + 2-Dehydropantoate  (cytosol)
   Genes: (1590_._484_._peg_._1027 or 1590_._484_._peg_._1186 or 1590_._484_._peg_._1387) or (1590_._484_._peg_._1027 or 1590_._484_._peg_._1186 or 1590_._484_._peg_._1387)

10. 5,10-Methylenetetrahydrofolate:3-methyl-2-oxobutanoate hydroxymethyltransferase (rxn00912_c), EC 2.1.2.11
   H2O + 3-Methyl-2-oxobutanoate + 5-10-Methylenetetrahydrofolate <=> Tetrahydrofolate + 2-Dehydropantoate  (cytosol)
   Genes: 1590_._484_._peg_._1247

11. CoA:apo-[acyl-carrier-protein] pantetheinephosphotransferase (rxn06023_c), EC 2.7.8.-, 2.7.8.7
   CoA + apo-ACP => Adenosine 3-5-bisphosphate + ACP  (cytosol)